L-tryptophan degradation VI (via tryptamine) in an organism or community that the file does not name
Subsystem of GCA_002222615.2 (dienerlab/2026_strain_course), a genome-scale metabolic model of an organism or community that the file does not name. It holds 18 reactions and 4 genes.

reaction | equation | compartment | EC | gene rule | PMID
Tryptamine:oxygen oxidoreductase(deaminating)(flavin-containing) | H2O + O2 + Tryptamine → NH3 + H2O2 + Indoleacetaldehyde | cytosol | 1.4.3.4 | CP022412_2_2573 or CP022412_2_2829 or CP022412_2_856 or CP022412_2_868 | -
Tyramine:oxygen oxidoreductase(deaminating)(flavin-containing) | H2O + O2 + Tyramine → NH3 + H2O2 + 4-Hydroxyphenylacetaldehyde | cytosol | 1.4.3.4 | CP022412_2_2573 or CP022412_2_2829 or CP022412_2_856 or CP022412_2_868 | -
Aminoacetone:oxygen oxidoreductase(deaminating)(flavin-containing) | H2O + O2 + Aminoacetone → NH3 + H2O2 + 2-Oxopropanal | cytosol | 1.4.3.4 | CP022412_2_2573 or CP022412_2_2829 or CP022412_2_856 or CP022412_2_868 | -
4-[(1R)-2-Amino-1-hydroxyethyl]-1,2-benzenediol:oxygen oxidoreductase(deaminating)(flavin-containing) | H2O + O2 + Arterenol → NH3 + H2O2 + 3,4-Dihydroxymandelaldehyde | cytosol | 1.4.3.4 | CP022412_2_2573 or CP022412_2_2829 or CP022412_2_856 or CP022412_2_868 | -
Phenethylamine:oxygen oxidoreductase (deaminating) | H2O + O2 + Phenethylamine → NH3 + H2O2 + alpha-Tolualdehyde | cytosol | 1.4.3.4 | CP022412_2_2573 or CP022412_2_2829 or CP022412_2_856 or CP022412_2_868 | -
5-Hydroxytryptamine:oxygen oxidoreductase(deaminating)(flavin-containing) | H2O + O2 + Serotonin → NH3 + H2O2 + 5-Hydroxyindoleacetaldehyde | cytosol | 1.4.3.4 | CP022412_2_2573 or CP022412_2_2829 or CP022412_2_856 or CP022412_2_868 | -
4-[(1R)-1-Hydroxy-2-(methylamino)ethyl]-1,2-benzenediol:oxygen oxidoreductase(deaminating)(flavin-containing) | H2O + O2 + L-Adrenaline → H2O2 + 3,4-Dihydroxymandelaldehyde + Methanamine | cytosol | 1.4.3.4 | CP022412_2_2573 or CP022412_2_2829 or CP022412_2_856 or CP022412_2_868 | -
N-Acetylputrescine:oxygen oxidoreductase(deaminating)(flavin-containing) | H2O + O2 + N-Acetylputrescine → NH3 + H2O2 + N4-Acetylaminobutanal | cytosol | 1.4.3.4 | CP022412_2_2573 or CP022412_2_2829 or CP022412_2_856 or CP022412_2_868 | -
4-(2-Aminoethyl)-1,2-benzenediol:oxygen oxidoreductase(deaminating)(flavin-containing) | H2O + O2 + Dopamine → NH3 + H2O2 + Protocatechuatealdehyde | cytosol | 1.4.3.4 | CP022412_2_2573 or CP022412_2_2829 or CP022412_2_856 or CP022412_2_868 | -
N-Methylhistamine:oxygen oxidoreductase (deaminating) (copper-containing) | H2O + O2 + 3-Methylhistamine → NH3 + H2O2 + Methylimidazoleacetaldehyde | cytosol | 1.4.3.4 | CP022412_2_2573 or CP022412_2_2829 or CP022412_2_856 or CP022412_2_868 | -
3-Methoxytyramine:oxygen oxidoreductase (deaminating) (copper-containing) | H2O + O2 + 3-Methoxytyramine → NH3 + H2O2 + 3-Methoxy-4-hydroxyphenylacetaldehyde | cytosol | 1.4.3.4 | CP022412_2_2573 or CP022412_2_2829 or CP022412_2_856 or CP022412_2_868 | -
L-Normetanephrine:oxygen oxidoreductase (deaminating) (copper-containing) | H2O + O2 + L-Normetanephrine → NH3 + H2O2 + 3-Methoxy-4-hydroxyphenylglycolaldehyde | cytosol | 1.4.3.4 | CP022412_2_2573 or CP022412_2_2829 or CP022412_2_856 or CP022412_2_868 | -
L-Metanephrine:oxygen oxidoreductase (deaminating) (flavin-containing) | H2O + O2 + L-Metanephrine → H2O2 + Methanamine + 3-Methoxy-4-hydroxyphenylglycolaldehyde | cytosol | 1.4.3.4 | CP022412_2_2573 or CP022412_2_2829 or CP022412_2_856 or CP022412_2_868 | -
3-Hydroxykynurenamine:oxygen oxidoreductase(deaminating)(flavin-containing) | O2 + 3-Hydroxykynurenamine → NH3 + H2O2 + Quinoline-4,8-diol | cytosol | 1.4.3.4 | CP022412_2_2573 or CP022412_2_2829 or CP022412_2_856 or CP022412_2_868 | -
5-Hydroxykynurenamine:oxygen oxidoreductase(deaminating)(flavin-containing) | O2 + 5-Hydroxykynurenamine → NH3 + H2O2 + Quinoline-4,6-diol | cytosol | 1.4.3.4 | CP022412_2_2573 or CP022412_2_2829 or CP022412_2_856 or CP022412_2_868 | -
didemethylcitalopram:oxygen oxidoreductase(deaminating)(flavin-containing) | H2O + O2 + Didemethylcitalopram → NH3 + H2O2 + Citalopram aldehyde | cytosol | 1.4.3.4 | CP022412_2_2573 or CP022412_2_2829 or CP022412_2_856 or CP022412_2_868 | -
Citalopram:oxygen oxidoreductase(deaminating)(flavin-containing) | H2O + O2 + Citalopram → H2O2 + Citalopram aldehyde + (CH3)2NH | cytosol | 1.4.3.4 | CP022412_2_2573 or CP022412_2_2829 or CP022412_2_856 or CP022412_2_868 | -
Demethylcitalopram:oxygen oxidoreductase(deaminating)(flavin-containing) | H2O + O2 + Demethylcitalopram → H2O2 + Methanamine + Citalopram aldehyde | cytosol | 1.4.3.4 | CP022412_2_2573 or CP022412_2_2829 or CP022412_2_856 or CP022412_2_868 | -